One subsystem of AGORA2 Staphylococcus aureus subsp aureus CM05, a genome-scale metabolic model of Staphylococcus aureus subsp aureus CM05, version 2.01: 11 reactions and 10 genes.

- apoprotein + CoA → acyl carrier protein + H+ + adenosine 3,5-bismonophosphate(4-) in the cytosol. acyl-carrier protein synthase (EC 2.7.8.7), encoded by HMPREF1384_RS10150.
- 3-methyl-2-oxobutanoate + H2O + 5,10-Methylenetetrahydrofolate → 2-Dehydropantoate + 5,6,7,8-Tetrahydrofolate in the cytosol. 3-methyl-2-oxobutanoate hydroxymethyltransferase (EC 2.1.2.11), encoded by 1134842.3.830.peg.
- 2-Dehydropantoate + H+ + NADPH → NADP+ + (R)-Pantoate in the cytosol. 2-dehydropantoate 2-reductase (EC 1.1.1.169), encoded by 1134842.3.1314.peg or 1134842.3.829.peg.
- beta-alanine + ATP + (R)-Pantoate → AMP + H+ + (R)-Pantothenate + Diphosphate in the cytosol. pantothenate synthase (EC 6.3.2.1), encoded by 1134842.3.831.peg.
- ATP + (R)-Pantothenate → D-4-Phosphopantothenate + ADP + H+ in the cytosol. Pantothenate Kinase (EC 2.7.1.33), encoded by 1134842.3.1510_8.peg.
- D-4-Phosphopantothenate + ATP + L-cysteine → N-((R)-4-Phosphopantothenoyl)-L-cysteine + AMP + H+ + Diphosphate in the cytosol. Phosphopantothenate-Cysteine Ligase (EC 6.3.2.-, 6.3.2.5), encoded by HMPREF1384_RS07550.
- N-((R)-4-Phosphopantothenoyl)-L-cysteine + H+ → CO2 + Pantetheine 4-phosphate in the cytosol. Phosphopantothenoylcysteine Decarboxylase (EC 4.1.1.36), encoded by 1134842.3.663.peg.
- ATP + H+ + Pantetheine 4-phosphate → Dephospho-CoA + Diphosphate in the cytosol. Phosphopantetheine Adenylyltransferase (Ec 2.7.7.3), encoded by 1134842.3.2527_15.peg.
- ATP + Dephospho-CoA → ADP + CoA + H+ in the cytosol. Dephospho Coenzyme A Kinase (EC 2.7.1.24), encoded by 1134842.3.2091_12.peg.
- ATP + pantetheine ⇌ ADP + H+ + Pantetheine 4-phosphate in the cytosol. ATP:Pantothenate 4-Phosphotransferase (EC 2.7.1.33), encoded by 1134842.3.1510_8.peg.
- D-4-Phosphopantothenate + CTP + L-cysteine → N-((R)-4-Phosphopantothenoyl)-L-cysteine + CMP + H+ + Diphosphate in the cytosol. (R)-4-Phosphopantothenate:L-Cysteine Ligase Ec:6.3.2.5, encoded by 1134842.3.663.peg.

Genes: HMPREF1384_RS10150, 1134842.3.2091_12.peg, 1134842.3.1314.peg, 1134842.3.829.peg, 1134842.3.830.peg, 1134842.3.831.peg, 1134842.3.1510_8.peg, 1134842.3.663.peg, HMPREF1384_RS07550, 1134842.3.2527_15.peg

Subsystem: CoA synthesis